EMBL GEMs Mucispirillum schaedleri ASF457: Methionine Metabolism
Organism: Mucispirillum schaedleri ASF457
14 reactions and 7 genes.
The model file names no subsystems; reactions are grouped by the subsystem or pathway that their identifiers have in BiGG, VMH, KEGG or MetaCyc, so a group may be only a fragment of its pathway.

1. Homoserine O trans acetylase, EC 2.3.1.31
   Acetyl-CoA + L-Homoserine <-> CoA + O Acetyl L homoserine  (cytosol)
   Genes: WP_023275769.1 or WP_023275770.1

2. O acetylhomoserine  thiol  lyase, EC 2.5.1.49
   Hydrogen sulfide + O Acetyl L homoserine -> Acetate + H+ + L-Homocysteine  (cytosol)
   Genes: WP_023275770.1

3. Adenosylhomocysteinase, EC 3.3.1.1
   S-Adenosyl-L-homocysteine + H2O <-> Adenosine + L-Homocysteine  (cytosol)
   Genes: WP_023276173.1

4. Methionine synthase, EC 2.1.1.13
   5-Methyltetrahydrofolate + L-Homocysteine -> H+ + L-Methionine + 5,6,7,8-Tetrahydrofolate  (cytosol)
   Genes: WP_051350791.1

5. Methionine adenosyltransferase, EC 2.5.1.6
   ATP + H2O + L-Methionine -> S-Adenosyl-L-methionine + Phosphate + Diphosphate  (cytosol)
   Genes: WP_023276172.1

6. Cytosine 5 methyltransferase, EC 2.1.1.37
   S-Adenosyl-L-methionine + Cytosine <-> S-Adenosyl-L-homocysteine + H+ + 5-Methylcytosine  (cytosol)
   Genes: WP_023276042.1

7. Methionine oxidation (spontaneous)
   Hydrogen peroxide + L-Methionine -> H2O + L-Methionine Sulfoxide  (cytosol)
   Genes: none (spontaneous)

8. L-methionine-S-oxide reductase, EC 1.8.4.14
   L-Methionine Sulfoxide + Reduced thioredoxin -> H2O + L-Methionine + Oxidized thioredoxin  (cytosol)
   Genes: WP_023275894.1

9. Methionine oxidation 2 (spontaneous)
   Hydrogen peroxide + L-Methionine -> H2O + L-methionine-R-sulfoxide  (cytosol)
   Genes: none (spontaneous)

10. L-methionine-R-sulfoxide reductase, EC 1.8.4.14
   L-methionine-R-sulfoxide + Reduced thioredoxin -> H2O + L-Methionine + Oxidized thioredoxin  (cytosol)
   Genes: WP_023275894.1

11. Homoserine O-succinyltransferase, EC 2.3.1.46
   L-Homoserine + Succinyl-CoA -> CoA + O-Succinyl-L-homoserine  (cytosol)

12. O-succinylhomoserine lyase (L-cysteine), EC 2.5.1.48
   L-Cysteine + O-Succinyl-L-homoserine -> L-Cystathionine + H+ + Succinate  (cytosol)
   Genes: WP_023275770.1

13. Cystathionine b-lyase, EC 4.4.1.8
   L-Cystathionine + H2O -> L-Homocysteine + Ammonium + Pyruvate  (cytosol)
   Genes: WP_023275770.1

14. O-succinylhomoserine lyase (H2S), EC 2.5.1.48
   Hydrogen sulfide + O-Succinyl-L-homoserine -> H+ + L-Homocysteine + Succinate  (cytosol)
   Genes: WP_023275770.1